KERATAN SULFATE METABOLISM in an organism or community that the file does not name
Subsystem of R_reduced_model_CF_WT_P4_Bio143 (LewisLabUCSD/iCHO3K), a genome-scale metabolic model of an organism or community that the file does not name. It holds 76 reactions and 13 genes.

- h2o + keratan sulfate i -> l-fucose + keratan sulfate i, degradation product 1 in the extracellular space. alpha-fucosidase, extracellular, encoded by Fuca2.
- h2o + keratan sulfate i -> l-fucose + keratan sulfate i, degradation product 1 in the lysosome. alpha-fucosidase, lysosomal, encoded by Fuca1.
- h2o + keratan sulfate i, degradation product 1 -> protein-linked asparagine residue (n-glycosylation site) + keratan sulfate i, degradation product 2 in the lysosome. glycosylasparaginase, lysosomal, encoded by Aga.
- h2o + keratan sulfate i, degradation product 2 -> n-acetyl-d-glucosamine + keratan sulfate i, degradation product 3 in the lysosome. endo-beta-N-acetylglucosaminidase, lysosomal, no gene assigned.
- h2o + keratan sulfate i, degradation product 3 -> n-acetylneuraminate + keratan sulfate i, degradation product 4 in the lysosome. sialidase, lysosomal, encoded by Ctsa and Glb1 and Galns and Neu1.
- h2o + keratan sulfate i, degradation product 4 -> proton + sulfate + keratan sulfate i, degradation product 5 in the lysosome. galactose-6-sulfate sulfatase, lysosomal, encoded by Ctsa and Glb1 and Galns and Neu1.
- 2 h2o + keratan sulfate i, degradation product 5 -> 2 d-galactose + keratan sulfate i, degradation product 6 in the lysosome. beta-galactosidase, lysosomal, encoded by (Ctsa and Glb1 and Galns and Neu1) or (Ctsa and Glb1).
- 3 h2o + keratan sulfate i, degradation product 6 -> 2 n-acetyl-d-glucosamine + proton + sulfate + keratan sulfate i, degradation product 8 in the lysosome. Beta-N-Acetylhexosaminidase A, Lysosomal, encoded by Hexa or (Hexa and LOC100756663 and LOC100756951 and LOC100766960).
- h2o + keratan sulfate i, degradation product 8 -> d-galactose + keratan sulfate i, degradation product 9 in the lysosome. beta-galactosidase, lysosomal, encoded by (Ctsa and Glb1 and Galns and Neu1) or (Ctsa and Glb1).
- 2 h2o + keratan sulfate i, degradation product 9 -> n-acetyl-d-glucosamine + proton + keratan sulfate i, degradation product 11 + sulfate in the lysosome. Beta-N-Acetylhexosaminidase A, Lysosomal, encoded by Hexa or (Hexa and LOC100756663 and LOC100756951 and LOC100766960).
- h2o + keratan sulfate i, degradation product 11 -> d-galactose + keratan sulfate i, degradation product 12 in the lysosome. beta-galactosidase, lysosomal, encoded by (Ctsa and Glb1 and Galns and Neu1) or (Ctsa and Glb1).
- 2 h2o + keratan sulfate i, degradation product 12 -> n-acetyl-d-glucosamine + proton + sulfate + keratan sulfate i, degradation product 14 in the lysosome. Beta-N-Acetylhexosaminidase A, Lysosomal, encoded by Hexa or (Hexa and LOC100756663 and LOC100756951 and LOC100766960).
- h2o + keratan sulfate i, degradation product 14 -> d-galactose + keratan sulfate i, degradation product 15 in the lysosome. beta-galactosidase, lysosomal, encoded by (Ctsa and Glb1 and Galns and Neu1) or (Ctsa and Glb1).
- 2 h2o + keratan sulfate i, degradation product 15 -> n-acetyl-d-glucosamine + proton + sulfate + keratan sulfate i, degradation product 17 in the lysosome. Beta-N-Acetylhexosaminidase A, Lysosomal, encoded by Hexa or (Hexa and LOC100756663 and LOC100756951 and LOC100766960).
- h2o + keratan sulfate i, degradation product 17 -> d-galactose + keratan sulfate i, degradation product 18 in the lysosome. beta-galactosidase, lysosomal, encoded by (Ctsa and Glb1 and Galns and Neu1) or (Ctsa and Glb1).
- 2 h2o + keratan sulfate i, degradation product 18 -> n-acetyl-d-glucosamine + proton + sulfate + keratan sulfate i, degradation product 20 in the lysosome. Beta-N-Acetylhexosaminidase A, Lysosomal, encoded by Hexa or (Hexa and LOC100756663 and LOC100756951 and LOC100766960).
- h2o + keratan sulfate i, degradation product 20 -> d-galactose + keratan sulfate i, degradation product 21 in the lysosome. beta-galactosidase, lysosomal, encoded by (Ctsa and Glb1 and Galns and Neu1) or (Ctsa and Glb1).
- 2 h2o + keratan sulfate i, degradation product 21 -> n-acetyl-d-glucosamine + proton + sulfate + keratan sulfate i, degradation product 23 in the lysosome. Beta-N-Acetylhexosaminidase A, Lysosomal, encoded by Hexa or (Hexa and LOC100756663 and LOC100756951 and LOC100766960).
- h2o + keratan sulfate i, degradation product 23 -> d-galactose + keratan sulfate i, degradation product 24 in the lysosome. beta-galactosidase, lysosomal, encoded by (Ctsa and Glb1 and Galns and Neu1) or (Ctsa and Glb1).
- 2 h2o + keratan sulfate i, degradation product 24 -> n-acetyl-d-glucosamine + proton + sulfate + keratan sulfate i, degradation product 26 in the lysosome. Beta-N-Acetylhexosaminidase A, Lysosomal, encoded by Hexa or (Hexa and LOC100756663 and LOC100756951 and LOC100766960).
- h2o + keratan sulfate i, degradation product 26 -> d-galactose + keratan sulfate i, degradation product 27 in the lysosome. beta-galactosidase, lysosomal, encoded by (Ctsa and Glb1 and Galns and Neu1) or (Ctsa and Glb1).
- 2 h2o + keratan sulfate i, degradation product 27 -> n-acetyl-d-glucosamine + proton + sulfate + keratan sulfate i, degradation product 29 in the lysosome. Beta-N-Acetylhexosaminidase A, Lysosomal, encoded by Hexa or (Hexa and LOC100756663 and LOC100756951 and LOC100766960).
- h2o + keratan sulfate i, degradation product 29 -> d-galactose + keratan sulfate i, degradation product 30 in the lysosome. beta-galactosidase, lysosomal, encoded by (Ctsa and Glb1 and Galns and Neu1) or (Ctsa and Glb1).
- 2 h2o + keratan sulfate i, degradation product 30 -> n-acetyl-d-glucosamine + proton + sulfate + keratan sulfate i, degradation product 32 in the lysosome. Beta-N-Acetylhexosaminidase A, Lysosomal, encoded by Hexa or (Hexa and LOC100756663 and LOC100756951 and LOC100766960).
- h2o + keratan sulfate i, degradation product 32 -> d-galactose + keratan sulfate i, degradation product 33 in the lysosome. beta-galactosidase, lysosomal, encoded by (Ctsa and Glb1 and Galns and Neu1) or (Ctsa and Glb1).
- 2 h2o + keratan sulfate i, degradation product 33 -> n-acetyl-d-glucosamine + proton + sulfate + keratan sulfate i, degradation product 35 in the lysosome. Beta-N-Acetylhexosaminidase A, Lysosomal, encoded by Hexa or (Hexa and LOC100756663 and LOC100756951 and LOC100766960).
- h2o + keratan sulfate i, degradation product 35 -> d-galactose + keratan sulfate i, degradation product 36 in the lysosome. beta-galactosidase, lysosomal, encoded by (Ctsa and Glb1 and Galns and Neu1) or (Ctsa and Glb1).
- 2 h2o + keratan sulfate i, degradation product 36 -> n-acetyl-d-glucosamine + proton + sulfate + keratan sulfate i, degradation product 38 in the lysosome. Beta-N-Acetylhexosaminidase A, Lysosomal, encoded by Hexa or (Hexa and LOC100756663 and LOC100756951 and LOC100766960).
- h2o + keratan sulfate i, degradation product 38 -> d-galactose + keratan sulfate i, degradation product 39 in the lysosome. beta-galactosidase, lysosomal, encoded by (Ctsa and Glb1 and Galns and Neu1) or (Ctsa and Glb1).
- h2o + keratan sulfate i, degradation product 39 -> n-acetyl-d-glucosamine + keratan sulfate i, degradation product 40 in the lysosome. beta-N-acetylhexosaminidase, lysosomal, encoded by (Hexa and (LOC100756663 or LOC100756951 or LOC100766960)) or Hexa or LOC100756663 or LOC100756951 or LOC100766960.
- h2o + keratan sulfate i, degradation product 40 -> d-galactose + keratan sulfate i, degradation product 41 in the lysosome. beta-galactosidase, lysosomal, encoded by (Ctsa and Glb1 and Galns and Neu1) or (Ctsa and Glb1).
- h2o + keratan sulfate i, degradation product 41 -> n-acetyl-d-glucosamine + (alpha-d-mannosyl)2-beta-d-mannosyl-n-acetylglucosamine in the lysosome. beta-N-acetylhexosaminidase, lysosomal, encoded by (Hexa and (LOC100756663 or LOC100756951 or LOC100766960)) or Hexa or LOC100756663 or LOC100756951 or LOC100766960.
- h2o + keratan sulfate ii (core 2-linked), degradation product 1 <-> proton + sulfate + keratan sulfate ii (core 2-linked), degradation product 2 in the lysosome. galactose-6-sulfate sulfatase, lysosomal, encoded by Ctsa and Glb1 and Galns and Neu1.
- 2 h2o + keratan sulfate ii (core 2-linked), degradation product 2 -> 2 d-galactose + keratan sulfate ii (core 2-linked), degradation product 3 in the lysosome. beta-galactosidase, lysosomal, encoded by (Ctsa and Glb1 and Galns and Neu1) or (Ctsa and Glb1).
- 2 h2o + keratan sulfate ii (core 2-linked), degradation product 3 -> n-acetyl-d-glucosamine + proton + sulfate + keratan sulfate ii (core 2-linked), degradation product 5 in the lysosome. Beta-N-Acetylhexosaminidase A, Lysosomal, encoded by Hexa or (Hexa and LOC100756663 and LOC100756951 and LOC100766960).
- h2o + keratan sulfate ii (core 2-linked), degradation product 5 -> d-galactose + keratan sulfate ii (core 2-linked), degradation product 6 in the lysosome. beta-galactosidase, lysosomal, encoded by (Ctsa and Glb1 and Galns and Neu1) or (Ctsa and Glb1).
- 2 h2o + keratan sulfate ii (core 2-linked), degradation product 6 -> n-acetyl-d-glucosamine + proton + sulfate + keratan sulfate ii (core 2-linked), degradation product 8 in the lysosome. Beta-N-Acetylhexosaminidase A, Lysosomal, encoded by Hexa or (Hexa and LOC100756663 and LOC100756951 and LOC100766960).
- h2o + keratan sulfate ii (core 2-linked), degradation product 8 -> d-galactose + keratan sulfate ii (core 2-linked), degradation product 9 in the lysosome. beta-galactosidase, lysosomal, encoded by (Ctsa and Glb1 and Galns and Neu1) or (Ctsa and Glb1).
- h2o + keratan sulfate ii (core 2-linked), degradation product 9 -> n-acetyl-d-glucosamine + f1alpha in the lysosome. beta-N-acetylhexosaminidase, lysosomal, encoded by (Hexa and (LOC100756663 or LOC100756951 or LOC100766960)) or Hexa or LOC100756663 or LOC100756951 or LOC100766960.
- h2o + f1alpha -> d-galactose + core6 g in the lysosome. beta-galactosidase, lysosomal, encoded by (Ctsa and Glb1 and Galns and Neu1) or (Ctsa and Glb1).
- h2o + core6 g -> n-acetyl-d-glucosamine + tn antigen g in the lysosome. N-acetylglucosaminidase, lysosomal, no gene assigned.
- proton + tn antigen g + udp c9h11n2o12p2 -> protein-linked serine residue (glycosaminoglycan attachment site) + udp-n-acetyl-d-galactosamine in the lysosome. Alpha-N-Acetylgalactosaminidase, encoded by Naga.
- proton + tn antigen g + udp c9h11n2o12p2 -> udp-n-acetyl-d-galactosamine + protein-linked serine or threonine residue (o-glycosylation site) in the lysosome. N-acetylgalactosaminidase, alpha-, encoded by Naga.
- h2o + keratan sulfate ii (core 2-linked), degradation product 3 <-> proton + sulfate + keratan sulfate ii (core 2-linked), degradation product 4 in the lysosome. N-acetylglucosamine-6-sulfatase, lysosomal, encoded by Gns.
- h2o + keratan sulfate ii (core 2-linked), degradation product 4 -> n-acetyl-d-glucosamine + keratan sulfate ii (core 2-linked), degradation product 5 in the lysosome. beta-N-acetylhexosaminidase, lysosomal, encoded by (Hexa and (LOC100756663 or LOC100756951 or LOC100766960)) or Hexa or LOC100756663 or LOC100756951 or LOC100766960.
- h2o + keratan sulfate ii (core 2-linked), degradation product 6 <-> proton + sulfate + keratan sulfate ii (core 2-linked), degradation product 7 in the lysosome. N-acetylglucosamine-6-sulfatase, lysosomal, encoded by Gns.
- h2o + keratan sulfate ii (core 2-linked), degradation product 7 -> n-acetyl-d-glucosamine + keratan sulfate ii (core 2-linked), degradation product 8 in the lysosome. beta-N-acetylhexosaminidase, lysosomal, encoded by (Hexa and (LOC100756663 or LOC100756951 or LOC100766960)) or Hexa or LOC100756663 or LOC100756951 or LOC100766960.
- h2o + keratan sulfate ii (core 4-linked), degradation product 1 <-> proton + sulfate + keratan sulfate ii (core 4-linked), degradation product 2 in the lysosome. galactose-6-sulfate sulfatase, lysosomal, encoded by Ctsa and Glb1 and Galns and Neu1.
- 2 h2o + keratan sulfate ii (core 4-linked), degradation product 2 -> 2 d-galactose + keratan sulfate ii (core 4-linked), degradation product 3 in the lysosome. beta-galactosidase, lysosomal, encoded by (Ctsa and Glb1 and Galns and Neu1) or (Ctsa and Glb1).
- 3 h2o + keratan sulfate ii (core 4-linked), degradation product 3 -> 2 n-acetyl-d-glucosamine + proton + sulfate + keratan sulfate ii (core 2-linked), degradation product 5 in the lysosome. Beta-N-Acetylhexosaminidase A, Lysosomal, encoded by Hexa or (Hexa and LOC100756663 and LOC100756951 and LOC100766960).
- h2o + keratan sulfate ii (core 4-linked), degradation product 3 <-> proton + sulfate + keratan sulfate ii (core 4-linked), degradation product 4 in the lysosome. N-acetylglucosamine-6-sulfatase, lysosomal, encoded by Gns.
- 2 h2o + keratan sulfate ii (core 4-linked), degradation product 4 -> 2 n-acetyl-d-glucosamine + keratan sulfate ii (core 2-linked), degradation product 5 in the lysosome. beta-N-acetylhexosaminidase, lysosomal, encoded by (Hexa and (LOC100756663 or LOC100756951 or LOC100766960)) or Hexa or LOC100756663 or LOC100756951 or LOC100766960.
- h2o + keratan sulfate i, degradation product 36 -> proton + sulfate + keratan sulfate i, degradation product 37 in the lysosome. N-acetylglucosamine-6-sulfatase, lysosomal, encoded by Gns.
- h2o + keratan sulfate i, degradation product 37 -> n-acetyl-d-glucosamine + keratan sulfate i, degradation product 38 in the lysosome. beta-N-acetylhexosaminidase, lysosomal, encoded by (Hexa and (LOC100756663 or LOC100756951 or LOC100766960)) or Hexa or LOC100756663 or LOC100756951 or LOC100766960.
- h2o + keratan sulfate i, degradation product 33 -> proton + sulfate + keratan sulfate i, degradation product 34 in the lysosome. N-acetylglucosamine-6-sulfatase, lysosomal, encoded by Gns.
- h2o + keratan sulfate i, degradation product 34 -> n-acetyl-d-glucosamine + keratan sulfate i, degradation product 35 in the lysosome. beta-N-acetylhexosaminidase, lysosomal, encoded by (Hexa and (LOC100756663 or LOC100756951 or LOC100766960)) or Hexa or LOC100756663 or LOC100756951 or LOC100766960.
- h2o + keratan sulfate i, degradation product 30 -> proton + sulfate + keratan sulfate i, degradation product 31 in the lysosome. N-acetylglucosamine-6-sulfatase, lysosomal, encoded by Gns.
- h2o + keratan sulfate i, degradation product 31 -> n-acetyl-d-glucosamine + keratan sulfate i, degradation product 32 in the lysosome. beta-N-acetylhexosaminidase, lysosomal, encoded by (Hexa and (LOC100756663 or LOC100756951 or LOC100766960)) or Hexa or LOC100756663 or LOC100756951 or LOC100766960.
- h2o + keratan sulfate i, degradation product 27 -> proton + sulfate + keratan sulfate i, degradation product 28 in the lysosome. N-acetylglucosamine-6-sulfatase, lysosomal, encoded by Gns.
- h2o + keratan sulfate i, degradation product 28 -> n-acetyl-d-glucosamine + keratan sulfate i, degradation product 29 in the lysosome. beta-N-acetylhexosaminidase, lysosomal, encoded by (Hexa and (LOC100756663 or LOC100756951 or LOC100766960)) or Hexa or LOC100756663 or LOC100756951 or LOC100766960.
- h2o + keratan sulfate i, degradation product 24 -> proton + sulfate + keratan sulfate i, degradation product 25 in the lysosome. N-acetylglucosamine-6-sulfatase, lysosomal, encoded by Gns.
- h2o + keratan sulfate i, degradation product 25 -> n-acetyl-d-glucosamine + keratan sulfate i, degradation product 26 in the lysosome. beta-N-acetylhexosaminidase, lysosomal, encoded by (Hexa and (LOC100756663 or LOC100756951 or LOC100766960)) or Hexa or LOC100756663 or LOC100756951 or LOC100766960.
- h2o + keratan sulfate i, degradation product 21 -> proton + sulfate + keratan sulfate i, degradation product 22 in the lysosome. N-acetylglucosamine-6-sulfatase, lysosomal, encoded by Gns.
- h2o + keratan sulfate i, degradation product 22 -> n-acetyl-d-glucosamine + keratan sulfate i, degradation product 23 in the lysosome. beta-N-acetylhexosaminidase, lysosomal, encoded by (Hexa and (LOC100756663 or LOC100756951 or LOC100766960)) or Hexa or LOC100756663 or LOC100756951 or LOC100766960.
- h2o + keratan sulfate i, degradation product 18 -> proton + sulfate + keratan sulfate i, degradation product 19 in the lysosome. N-acetylglucosamine-6-sulfatase, lysosomal, encoded by Gns.
- h2o + keratan sulfate i, degradation product 19 -> n-acetyl-d-glucosamine + keratan sulfate i, degradation product 20 in the lysosome. beta-N-acetylhexosaminidase, lysosomal, encoded by (Hexa and (LOC100756663 or LOC100756951 or LOC100766960)) or Hexa or LOC100756663 or LOC100756951 or LOC100766960.
- h2o + keratan sulfate i, degradation product 15 -> proton + sulfate + keratan sulfate i, degradation product 16 in the lysosome. N-acetylglucosamine-6-sulfatase, lysosomal, encoded by Gns.
- h2o + keratan sulfate i, degradation product 16 -> n-acetyl-d-glucosamine + keratan sulfate i, degradation product 17 in the lysosome. beta-N-acetylhexosaminidase, lysosomal, encoded by (Hexa and (LOC100756663 or LOC100756951 or LOC100766960)) or Hexa or LOC100756663 or LOC100756951 or LOC100766960.
- h2o + keratan sulfate i, degradation product 12 -> proton + sulfate + keratan sulfate i, degradation product 13 in the lysosome. N-acetylglucosamine-6-sulfatase, lysosomal, encoded by Gns.
- h2o + keratan sulfate i, degradation product 13 -> n-acetyl-d-glucosamine + keratan sulfate i, degradation product 14 in the lysosome. beta-N-acetylhexosaminidase, lysosomal, encoded by (Hexa and (LOC100756663 or LOC100756951 or LOC100766960)) or Hexa or LOC100756663 or LOC100756951 or LOC100766960.
- h2o + keratan sulfate i, degradation product 9 -> proton + sulfate + keratan sulfate i, degradation product 10 in the lysosome. N-acetylglucosamine-6-sulfatase, lysosomal, encoded by Gns.
- h2o + keratan sulfate i, degradation product 10 -> n-acetyl-d-glucosamine + keratan sulfate i, degradation product 11 in the lysosome. beta-N-acetylhexosaminidase, lysosomal, encoded by (Hexa and (LOC100756663 or LOC100756951 or LOC100766960)) or Hexa or LOC100756663 or LOC100756951 or LOC100766960.
- h2o + keratan sulfate i, degradation product 6 -> proton + sulfate + keratan sulfate i, degradation product 7 in the lysosome. N-acetylglucosamine-6-sulfatase, lysosomal, encoded by Gns.
- 2 h2o + keratan sulfate i, degradation product 7 -> 2 n-acetyl-d-glucosamine + keratan sulfate i, degradation product 8 in the lysosome. beta-N-acetylhexosaminidase, lysosomal, encoded by (Hexa and (LOC100756663 or LOC100756951 or LOC100766960)) or Hexa or LOC100756663 or LOC100756951 or LOC100766960.
- h2o + keratan sulfate ii (core 2-linked) -> n-acetylneuraminate + keratan sulfate ii (core 2-linked), degradation product 1 in the lysosome. sialidase, lysosomal, encoded by Ctsa and Glb1 and Galns and Neu1.
- h2o + keratan sulfate ii (core 4-linked) -> n-acetylneuraminate + keratan sulfate ii (core 4-linked), degradation product 1 in the lysosome. sialidase, lysosomal, encoded by Ctsa and Glb1 and Galns and Neu1.